Cysteine and methionine metabolism in Saccharomyces cerevisiae S288C
Subsystem of Model Exported from COBRA Toolbox (hongzhonglu/yeast_GEM_multi_omics_analysis), a genome-scale metabolic model of Saccharomyces cerevisiae S288C. It holds 22 reactions and 24 genes.

1. 5'-methylthioadenosine phosphorylase (r_0075)
   5'-S-methyl-5'-thioadenosine + phosphate => adenine + S-methyl-5-thio-alpha-D-ribose 1-phosphate  (cytoplasm)
   Genes: MEU1

2. 5-methylthioribose-1-phosphate isomerase (r_0087)
   S-methyl-5-thio-alpha-D-ribose 1-phosphate <=> S-methyl-5-thio-D-ribulose 1-phosphate  (cytoplasm)
   Genes: MRI1

3. 5-methylthio-5-deoxy-D-ribulose 1-phosphate dehydratase (r_0086)
   S-methyl-5-thio-D-ribulose 1-phosphate => 5-(methylsulfanyl)-2,3-dioxopentyl phosphate + H2O  (cytoplasm)
   Genes: MDE1
   Note: MetaNetX ID curated (PR #220)

4. 2,3-diketo-5-methylthio-1-phosphopentane degradation reaction (r_0013)
   5-(methylsulfanyl)-2,3-dioxopentyl phosphate + 3 H2O => 4-methylthio-2-oxobutanoate + formate + 6 H+ + phosphate  (cytoplasm)
   Genes: UTR4 and ADI1

5. 2-keto-4-methylthiobutyrate transamination (r_0026)
   4-methylthio-2-oxobutanoate + L-glutamate => 2-oxoglutarate + L-methionine  (cytoplasm)
   Genes: BAT1 or BAT2 or ARO8 or ARO9

6. 2-aminobutanoate:2-oxoglutarate aminotransferase (r_4355)
   2-oxobutanoate + L-glutamate <=> 2-oxoglutarate + 2-aminobutanoate  (cytoplasm)
   Note: added after the Biolog update (PR #149); 2-aminobutanoate_N Source

7. methionine adenosyltransferase (r_0726)
   ATP + H2O + L-methionine => diphosphate + phosphate + S-adenosyl-L-methionine  (cytoplasm)
   Genes: SAM2 or SAM1

8. diphthine synthase (r_0359)
   2-(3-amino-3-carboxypropyl)-L-histidine + S-adenosyl-L-methionine => 2-[3-carboxy-3-(methylammonio)propyl]-L-histidine + H+ + S-adenosyl-L-homocysteine  (cytoplasm)
   Genes: DPH5

9. adenosylhomocysteinase (r_0144)
   H2O + S-adenosyl-L-homocysteine => adenosine + L-homocysteine  (cytoplasm)
   Genes: SAH1

10. methionine synthase (r_0727)
   5-methyltetrahydrofolate + L-homocysteine => L-methionine + THF  (cytoplasm)
   Genes: MET6
   Note: model.S(601,584) curated (PR #222)

11. N-Acyl-Aliphatic-L-Amino Acid Amidohydrolase (r_4397)
   H2O + N(alpha)-acetyl-L-methionine <=> acetate + L-methionine  (cytoplasm)
   Note: added after the Biolog update (PR #149); N(alpha)-acetyl-L-methionine_S Source

12. O4-succinyl-L-homoserine:hydrogen sulfide S-(3-amino-3-carboxypropyl)transferase; O-succinyl-L-homoserine succinate-lyase (adding hydrogen sulfide) (r_4484)
   hydrogen sulfide + O-succinyl-L-homoserine <=> L-homocysteine + succinate  (cytoplasm)
   Genes: STR2 or HSU1 or YML082W

13. O-succinylhomoserine lyase (L-cysteine) (r_0815)
   L-cysteine + O-succinyl-L-homoserine <=> H+ + L-cystathionine + succinate  (cytoplasm)
   Genes: HSU1 or YML082W or CYS3

14. cystathionine g-lyase (r_0310)
   H2O + L-cystathionine => 2-oxobutanoate + ammonium + L-cysteine  (cytoplasm)
   Genes: CYS3

15. cystathionine gamma-synthase (r_0311)
   L-cysteine + O-acetyl-L-homoserine => acetate + H+ + L-cystathionine  (cytoplasm)
   Genes: STR2

16. Amino-Acid N-Acetyltransferase (r_4380)
   coenzyme A + H+ + N-acetyl-L-cysteine <=> acetyl-CoA + L-cysteine  (cytoplasm)

17. homoserine O-trans-acetylase (r_0549)
   acetyl-CoA + L-homoserine => coenzyme A + O-acetyl-L-homoserine  (cytoplasm)
   Genes: MET2

18. serine O-acetyltransferase (r_0992)
   acetyl-CoA + L-serine => coenzyme A + O-acetyl-L-serine  (cytoplasm)
   Genes: ARD1 and NAT1 and NAT5

19. O-Succinyl-L-homoserine succinate-lyase (deaminating; 2-oxobutanoate-forming) (r_4274)
   H2O + O-succinyl-L-homoserine => 2-oxobutanoate + ammonium + H+ + succinate  (cytoplasm)
   Genes: HSU1 or YML082W
   Note: added after new annotation (PR #142) | rxnDirection curated (PR #227)

20. Iron sulfur cluster assembly protein 2, mitochondrial (Iron sulfur cluster scaffold protein 2) (r_4325)
   S-sulfanyl-[L-cysteine desulfurase] + [disordered-form [Fe-S] cluster scaffold protein] => S-sulfanyl-[cysteine desulfurase]-[disordered-form scaffold protein] complex  (cytoplasm)
   Genes: ISU2 or ISU1
   Note: added after new annotation (PR #142)

21. 3-Sulfino-L-alanine 4-carboxy-lyase (r_4374)
   H2O + 3-sulfino-L-alanine => H+ + L-alanine + sulphite  (cytoplasm)

22. L-cysteate bisulfite-lyase (deaminating) (r_4411)
   H2O + L-cysteate => ammonium + H+ + pyruvate + sulphite  (cytoplasm)